Tyrosine metabolism in Enterococcus saccharolyticus ATCC 43076
Subsystem of AGORA2 Enterococcus saccharolyticus ATCC 43076, a genome-scale metabolic model of Enterococcus saccharolyticus ATCC 43076, version 2.01. It holds 4 reactions and 13 genes.

1. 3, 4-Dihydroxyphenylethyleneglycol:NAD+ Oxidoreductase, EC 1.1.1.1
   3,4-Dihydroxymandelaldehyde + H+ + NADH ⇌ 3,4-Dihydroxyphenylethyleneglycol + NAD+  (cytosol)
   Genes: I572_RS01210 or I572_RS08835 or I572_RS10485 or I572_RS05200 or I572_RS03040

2. prephenate dehydrogenase, EC 1.3.1.12
   NAD+ + Prephenate → 3-(4-hydroxyphenyl)pyruvate + CO2 + NADH  (cytosol)
   Genes: 1139996.4.1665_15.peg

3. Tyrosine Transaminase, EC 2.6.1.1, 2.6.1.5, 2.6.1.57, 2.6.1.9
   2-Oxoglutarate + L-tyrosine ⇌ 3-(4-hydroxyphenyl)pyruvate + L-glutamate  (cytosol)
   Genes: 1139996.4.1228_20.peg or 1139996.4.1295_21.peg or 1139996.4.1694_21.peg or 1139996.4.1696_21.peg or 1139996.4.1792_21.peg or 1139996.4.94_21.peg

4. PrephenateNADP+ oxidoreductase(decarboxylating), EC 1.3.1.13
   NADP+ + Prephenate → 3-(4-hydroxyphenyl)pyruvate + CO2 + NADPH  (cytosol)
   Genes: I572_RS08330

Genes: I572_RS01210, I572_RS08835, I572_RS10485, I572_RS05200, I572_RS03040, 1139996.4.1665_15.peg, I572_RS08330, 1139996.4.1228_20.peg, 1139996.4.1295_21.peg, 1139996.4.1694_21.peg, 1139996.4.1696_21.peg, 1139996.4.1792_21.peg, 1139996.4.94_21.peg